One subsystem of Gut microbiome atlas model msp_1263c, a genome-scale metabolic model of Prevotella sp. UBA641 (metagenomic species pangenome msp_1263c): 12 reactions.
The model file names no subsystems; reactions are grouped by the subsystem or pathway that their identifiers have in BiGG, VMH, KEGG or MetaCyc, so a group may be only a fragment of its pathway.

1. Oxalosuccinate:NADP+ oxidoreductase (decarboxylating), EC 1.1.1.42
   H+ + Oxalosuccinate -> CO2 + 2-Oxoglutarate  (cytosol)

2. 2-oxoglutarate:ferredoxin oxidoreductase (decarboxylating), EC 1.2.7.3
   CoA + 2-Oxoglutarate + 2 Oxidizedferredoxin -> CO2 + 2 H+ + Succinyl-CoA + 2 Reducedferredoxin  (cytosol)

3. Succinate:CoA ligase (ADP-forming), EC 6.2.1.4, 6.2.1.5
   ATP + CoA + Succinate <-> ADP + Phosphate + Succinyl-CoA  (cytosol)

4. (S)-malate:NAD+ oxidoreductase, EC 1.1.1.37
   NAD + L-Malate <-> NADH + Oxaloacetate + H+  (cytosol)

5. Pyruvate:carbon-dioxide ligase (ADP-forming), EC 6.4.1.1
   ATP + Pyruvate + H2CO3 <-> ADP + Phosphate + Oxaloacetate + H+  (cytosol)

6. Citrate oxaloacetate-lyase ((pro-3S)-CH2COO- -> acetyl-CoA), EC 2.3.3.1, 2.3.3.3, 4.1.3.7
   H2O + Acetyl-CoA + Oxaloacetate -> CoA + H+ + Citrate  (cytosol)

7. citrate hydro-lyase, EC 4.2.1.3, 4.2.1.4
   Citrate <-> H2O + cis-Aconitate  (cytosol)

8. isocitrate hydro-lyase, EC 4.2.1.3
   Isocitrate <-> H2O + cis-Aconitate  (cytosol)

9. (S)-Malate hydro-lyase, EC 4.2.1.2
   L-Malate <-> H2O + Fumarate  (cytosol)

10. Succinate:ubiquinone oxidoreductase, EC 1.3.5.1
   Succinate + Q <-> Fumarate + QH2  (cytosol)

11. Isocitrate:NADP+ oxidoreductase (decarboxylating), EC 1.1.1.42
   NADPH + H+ + Oxalosuccinate -> NADP + Isocitrate  (cytosol)

12. Isocitrate:NAD+ oxidoreductase (decarboxylating), EC 1.1.1.41, 1.1.1.286
   NAD + Isocitrate -> NADH + CO2 + 2-Oxoglutarate  (cytosol)

Subsystem: Citrate cycle (TCA cycle)